One subsystem of iRC1080_updated (Total-RD/BioModTool), a genome-scale metabolic model of an organism or community that the file does not name: 10 reactions and 7 genes.

- ATP + L-Glutamate -> ADP + L-Glutamate 5-phosphate in the cytosol. glutamate 5-kinase (EC 2.7.2.11), encoded by CRv4_Au5.s17.g7160.t1.
- Carbamoyl phosphate + L-Ornithine <-> L-Citrulline + Phosphate in the cytosol. ornithine carbamoyltransferase (EC 2.1.3.3), encoded by CRv4_Au5.s12.g2872.t1.
- L-Aspartate + ATP + L-Citrulline -> AMP + N(omega)-(L-Arginino)succinate + 2 H+ + Diphosphate in the cytosol. argininosuccinate synthase (EC 6.3.4.5), encoded by CRv4_Au5.s9.g15792.t1.
- N(omega)-(L-Arginino)succinate <-> L-Arginine + Fumarate in the cytosol. argininosuccinate lyase (EC 4.3.2.1), encoded by CRv4_Au5.s1.g1397.t1.
- Carbamoyl phosphate + L-Ornithine <-> L-Citrulline + Phosphate in the chloroplast. ornithine carbamoyltransferase, chloroplast (EC 2.1.3.3), encoded by CRv4_Au5.s12.g2872.t1.
- Carbamoyl phosphate + L-Ornithine <-> L-Citrulline + Phosphate in the mitochondria. ornithine carbamoyltransferase, mitochondrial (EC 2.1.3.3), encoded by CRv4_Au5.s12.g2872.t1.
- S-Adenosyl-L-methionine + H+ -> S-Adenosylmethioninamine + CO2 in the cytosol. S-adenosyl-L-methionine carboxy-lyase, encoded by CRv4_Au5.s3.g11259.t1.
- S-Adenosylmethioninamine + Putrescine -> 5-Methylthioadenosine + H+ + Spermidine in the cytosol. S-adenosylmethioninamine:putrescine 3-aminopropyltransferase, encoded by CRv4_Au5.s12.g4232.t1.
- 5-Methylthioadenosine + H2O -> 5-Methylthio-D-ribose + Adenine in the cytosol. methylthioadenosine nucleosidase - adenosylhomocysteine nucleosidase (EC 3.2.2.16, 3.2.2.9), encoded by CRv4_Au5.s3.g10405.t1.
- S-Adenosylmethioninamine + Putrescine -> 5-Methylthioadenosine + H+ + Spermidine in the mitochondria. S-adenosylmethioninamine:putrescine 3-aminopropyltransferase, mitochondria (EC 2.5.1.16), encoded by CRv4_Au5.s12.g4232.t1.

Subsystem: Urea cycle and metabolism of amino groups